One subsystem of SRR9220300.asm1 (Gibbons-Lab/2021_microbiome_course_data), a genome-scale metabolic model of an organism or community that the file does not name: 12 reactions and 9 genes.
The model file names no subsystems; reactions are grouped by the subsystem or pathway that their identifiers have in BiGG, VMH, KEGG or MetaCyc, so a group may be only a fragment of its pathway.

1. DGTP:pyruvate 2-O-phosphotransferase, cytosol, EC 2.7.1.40
   DGDP + H+ + Phosphoenolpyruvate -> DGTP + Pyruvate  (cytosol)
   Genes: k141_37_11
   Rhea 30791, 30792; KEGG R01858; MetaNetX MNXR95613

2. ANTDR
   ATP + Reduced FMN -> DATP + FMN C17H19N4O9P + H2O  (cytosol)
   Genes: k141_25_10

3. AP3S
   ADP + ATP + 4 H+ -> P1,P3-Bis(5-adenosyl) triphosphate + Diphosphate  (cytosol)
   Genes: k141_22_73

4. TPHAP
   H2O + P1,P3-Bis(5-adenosyl) triphosphate -> ADP + AMP + 5 H+  (cytosol)

5. ATAH_1
   Allantoate + H2O <-> (-)-Ureidoglycolate + Urea  (cytosol)

6. Deoxyguanosine kinase, EC 2.7.1.113, 2.7.1.145, 2.7.1.74
   ATP + Deoxyguanosine -> ADP + DGMP + H+  (cytosol)
   Genes: k141_15_38
   Rhea 19201, 19202; KEGG R01967; MetaNetX MNXR97323

7. GDPDPKE
   ATP + GTP + 6 H+ -> AMP + PppGpp  (cytosol)
   Genes: k141_9_20 or k141_9_54

8. GDTPR
   H2O + PppGpp -> 8 H+ + Phosphate + Guanosine 3',5'-bis(diphosphate)  (cytosol)
   Genes: k141_73_24 or k141_9_54

9. PPGPPDPE
   H2O + PppGpp -> GTP + 7 H+ + Diphosphate  (cytosol)
   Genes: k141_9_20

10. Ribosylpyrimidine nucleosidase, EC 3.2.2.1, 3.2.2.8
   Guanosine + H2O -> Guanine + D-Ribose  (cytosol)
   Genes: k141_68_13 or k141_72_119
   Rhea 30771, 30772; KEGG R01677; MetaNetX MNXR100392

11. RNTR2_2
   Reduced FMN + GTP -> DGTP + FMN C17H19N4O9P + H2O  (cytosol)
   Genes: k141_25_10

12. DATP:pyruvate O2-phosphotransferase Purine metabolism EC:2.7.1.40
   DADP + H+ + Phosphoenolpyruvate -> DATP + Pyruvate  (cytosol)
   Genes: k141_37_11
   Rhea 30727, 30728; KEGG R01138; MetaNetX MNXR97145

Genes: k141_37_11, k141_25_10, k141_22_73, k141_15_38, k141_9_20, k141_9_54, k141_73_24, k141_68_13, k141_72_119

Subsystem: Purine metabolism